One subsystem of Diaphorobacter-nitroreducens (paromita98/RECONSTRUCTION-OF-GENOME-SCALE-METABOLIC-MODEL), a genome-scale metabolic model of Diaphorobacter nitroreducens: 3 reactions and 2 genes.

reaction | equation | compartment | EC | gene rule | PMID
D-arabinose-5-phosphate aldose-ketose-isomerase | D-Arabinose5-phosphate ⇌ D-Ribulose5-phosphate | cytosol | 5.3.1.13 | NZ_CP016278_1_3255895_3256857 | -
phosphoenolpyruvate:D-arabinose-5-phosphate C-(1-carboxyvinyl)transferase (phosphate-hydrolysing, 2-carboxy-2-oxoethyl-forming) | H2O + Phosphoenolpyruvate + D-Arabinose5-phosphate → Phosphate + 3-Deoxy-D-manno-octulosonate8-phosphate | cytosol | 2.5.1.55, 4.1.2.16 | NZ_CP016278_1_2244185_2245039 | -
3-Deoxy-D-manno-octulosonate-8-phosphate 8-phosphohydrolase | H2O + 3-Deoxy-D-manno-octulosonate8-phosphate → Phosphate + KDO | cytosol | 3.1.3.45 | - | -

Genes: NZ_CP016278_1_3255895_3256857, NZ_CP016278_1_2244185_2245039

Subsystem: CMP-8-amino-3,8-dideoxy-D-manno-octulosonate biosynthesis